Escherichia coli str. K-12 substr. MG1655 merged with RP_model_1_1 (brsynth/rptools): metacyc:purine nucleobases degradation II (anaerobic)
Organism: Escherichia coli K-12
4 reactions and 9 genes.
The model file names no subsystems; reactions are grouped by the subsystem or pathway that their identifiers have in BiGG, VMH, KEGG or MetaCyc, so a group may be only a fragment of its pathway.

1. R3E60B554, EC 2.7.2.1, 2.7.2.15
   acetate + ATP <=> acetyl phosphate + ADP  (cytoplasm)
   Genes: ACKA_ECOLI or PURT_ECOLI or TDCD_ECOLI
   Rhea 11352, 11353; KEGG R00315; MetaNetX MNXR95269

2. REA1C9317, EC 2.3.1.8
   CoA + acetyl phosphate <=> acetyl-CoA + phosphate  (cytoplasm)
   Genes: EUTD_ECOLI or PTA_ECOLI
   Rhea 19521, 19522; KEGG R00230; MetaNetX MNXR103319

3. R77447400, EC 3.5.4.3
   H(+) + H2O + guanine => NH4(+) + xanthine  (cytoplasm)
   Genes: GUAD_ECOLI
   Rhea 14665, 14666; KEGG R01676; MetaNetX MNXR100464

4. RC632F7CC, EC 1.17.1.4
   xanthine + H2O + NAD(+) => H(+) + NADH + urate  (cytoplasm)
   Genes: XDHA_ECOLI and XDHB_ECOLI and XDHC_ECOLI
   Rhea 16669, 16670; KEGG R02103; MetaNetX MNXR105225

Genes: ACKA_ECOLI, PURT_ECOLI, TDCD_ECOLI, GUAD_ECOLI, XDHA_ECOLI, XDHB_ECOLI, XDHC_ECOLI, EUTD_ECOLI, PTA_ECOLI